Glycerolipid metabolism in Enterobacter cloacae subsp cloacae ATCC 13047
Subsystem of EMBL GEMs Enterobacter cloacae subsp cloacae ATCC 13047, a genome-scale metabolic model of Enterobacter cloacae subsp cloacae ATCC 13047. It holds 3 reactions and 7 genes.
The model file names no subsystems; reactions are grouped by the subsystem or pathway that their identifiers have in BiGG, VMH, KEGG or MetaCyc, so a group may be only a fragment of its pathway.

1. Alcohol dehydrogenase  glycerol  NADP (ALCD19y), EC 1.1.1.72
   D-Glyceraldehyde + H+ + NADPH → Glycerol + NADP+  (cytosol)
   Genes: YP_003613393.1 or YP_003614638.1

2. Dihydroxyacetone kinase (DHAK), EC 2.7.1.29
   ATP + Dihydroxyacetone → ADP + Dihydroxyacetone phosphate + H+  (cytosol)
   Genes: YP_003614961.1 or YP_003615076.1

3. D-Glyceraldehyde dehydrogenase (GLYALDDr), EC 1.2.1.3
   D-Glyceraldehyde + H2O + NAD+ → (R)-Glycerate + 2 H+ + NADH  (cytosol)
   Genes: YP_003610694.1 or YP_003614402.1 or YP_003614735.1